One subsystem of EMBL GEMs Lactobacillus jensenii SNUV360, a genome-scale metabolic model of Lactobacillus jensenii SNUV360: 3 reactions and 1 gene.
The model file names no subsystems; reactions are grouped by the subsystem or pathway that their identifiers have in BiGG, VMH, KEGG or MetaCyc, so a group may be only a fragment of its pathway.

1. Butyrate kinase, EC 2.7.2.7
   ATP + Butyrate (n-C4:0) => ADP + Butanoyl phosphate  (cytosol)

2. Phosphate butyryltransferase, EC 2.3.1.19
   Butanoyl-CoA + Phosphate <=> CoA + Butanoyl phosphate  (cytosol)
   Genes: pta [WP_006584969_1]

3. HCO3 equilibration reaction, EC 4.2.1.1
   CO2 + H2O <=> H+ + Bicarbonate  (cytosol)
   Genes: none (spontaneous)

Subsystem: Butanoate metabolism